Pathway: Biosynthesis of secondary metabolites - Thiomicrolovo subterrani (part 1 of 2)
KEGG pathway tsub01110
Organism: Thiomicrolovo subterrani (Prokaryotes > Bacteria > Campylobacterota > Thiomicrolovo)
Projected from a reference pathway through KEGG orthologs, so not all of it need apply to this organism.
Only part of this genome's gene assignments is listed here.
Class: Pathway map

## Valine/isoleucine biosynthesis, pyruvate => valine / 2-oxobutanoate => isoleucine (module M00019, complete in this genome)
(1) Pyruvate <=> (S)-2-Acetolactate. (S)-2-Acetolactate + CO2 <=> 2 Pyruvate (R00226, EC 2.2.1.6). Catalysed by acetolactate synthase I/III small subunit: ilvN (WCX49_05105).
(2) (S)-2-Acetolactate <=> 3-Hydroxy-3-methyl-2-oxobutanoic acid (R05071, EC 1.1.1.86). Catalysed by ketol-acid reductoisomerase: ilvC (WCX49_08610).
(3) 3-Hydroxy-3-methyl-2-oxobutanoic acid <=> (R)-2,3-Dihydroxy-3-methylbutanoate. (R)-2,3-Dihydroxy-3-methylbutanoate + NADP+ <=> 3-Hydroxy-3-methyl-2-oxobutanoic acid + NADPH + H+ (R04440, EC 1.1.1.86). Catalysed by ketol-acid reductoisomerase: ilvC.
  Alternative to steps 2-3: (S)-2-Acetolactate => (R)-2,3-Dihydroxy-3-methylbutanoate. (R)-2,3-Dihydroxy-3-methylbutanoate + NADP+ <=> (S)-2-Acetolactate + NADPH + H+ (R04439, EC 1.1.1.86). Catalysed by ketol-acid reductoisomerase: ilvC.
(4) (R)-2,3-Dihydroxy-3-methylbutanoate <=> 3-Methyl-2-oxobutanoic acid. (R)-2,3-Dihydroxy-3-methylbutanoate <=> 3-Methyl-2-oxobutanoic acid + H2O (R04441, EC 4.2.1.9). Catalysed by dihydroxy-acid dehydratase: ilvD (WCX49_12535).
(5) 3-Methyl-2-oxobutanoic acid <=> L-Valine. Reaction R01214.
(6) New starting compound: 2-Oxobutanoate <=> (S)-2-Aceto-2-hydroxybutanoate. Pyruvate + 2-Oxobutanoate <=> (S)-2-Aceto-2-hydroxybutanoate + CO2 (R08648, EC 2.2.1.6). Catalysed by acetolactate synthase I/III small subunit: ilvN.
(7) (S)-2-Aceto-2-hydroxybutanoate <=> (R)-3-Hydroxy-3-methyl-2-oxopentanoate (R05069, EC 1.1.1.86). Catalysed by ketol-acid reductoisomerase: ilvC.
(8) (R)-3-Hydroxy-3-methyl-2-oxopentanoate <=> (R)-2,3-Dihydroxy-3-methylpentanoate. (R)-2,3-Dihydroxy-3-methylpentanoate + NADP+ <=> (R)-3-Hydroxy-3-methyl-2-oxopentanoate + NADPH + H+ (R05068, EC 1.1.1.86). Catalysed by ketol-acid reductoisomerase: ilvC.
(9) (R)-2,3-Dihydroxy-3-methylpentanoate <=> (S)-3-Methyl-2-oxopentanoic acid. (R)-2,3-Dihydroxy-3-methylpentanoate <=> (S)-3-Methyl-2-oxopentanoic acid + H2O (R05070, EC 4.2.1.9). Catalysed by dihydroxy-acid dehydratase: ilvD.
(10) (S)-3-Methyl-2-oxopentanoic acid <=> L-Isoleucine. Reaction R02199.

## Histidine biosynthesis, PRPP => histidine (module M00026, complete in this genome)
(1) 5-Phospho-alpha-D-ribose 1-diphosphate <=> 1-(5-Phospho-D-ribosyl)-ATP. 1-(5-Phospho-D-ribosyl)-ATP + Diphosphate <=> ATP + 5-Phospho-alpha-D-ribose 1-diphosphate (R01071, EC 2.4.2.17). Catalysed by ATP phosphoribosyltransferase: hisG (WCX49_05005).
(2) 1-(5-Phospho-D-ribosyl)-ATP <=> Phosphoribosyl-AMP. 1-(5-Phospho-D-ribosyl)-ATP + H2O <=> Phosphoribosyl-AMP + Diphosphate (R04035, EC 3.6.1.31). Catalysed by phosphoribosyl-AMP cyclohydrolase / phosphoribosyl-ATP pyrophosphohydrolase: hisIE (WCX49_12060).
(3) Phosphoribosyl-AMP <=> 5-(5-Phospho-D-ribosylaminoformimino)-1-(5-phosphoribosyl)-imidazole-4-carboxamide. Phosphoribosyl-AMP + H2O <=> 5-(5-Phospho-D-ribosylaminoformimino)-1-(5-phosphoribosyl)-imidazole-4-carboxamide (R04037, EC 3.5.4.19). Catalysed by phosphoribosyl-AMP cyclohydrolase / phosphoribosyl-ATP pyrophosphohydrolase: hisIE.
(4) 5-(5-Phospho-D-ribosylaminoformimino)-1-(5-phosphoribosyl)-imidazole-4-carboxamide <=> N-(5'-Phospho-D-1'-ribulosylformimino)-5-amino-1-(5''-phospho-D-ribosyl)-4-imidazolecarboxamide. Reaction R04640.
(5) N-(5'-Phospho-D-1'-ribulosylformimino)-5-amino-1-(5''-phospho-D-ribosyl)-4-imidazolecarboxamide <=> D-erythro-1-(Imidazol-4-yl)glycerol 3-phosphate. N-(5'-Phospho-D-1'-ribulosylformimino)-5-amino-1-(5''-phospho-D-ribosyl)-4-imidazolecarboxamide + L-Glutamine <=> D-erythro-1-(Imidazol-4-yl)glycerol 3-phosphate + 1-(5'-Phosphoribosyl)-5-amino-4-imidazolecarboxamide + L-Glutamate (R04558, EC 4.3.2.10). Catalysed by imidazole glycerol-phosphate synthase subunit HisF: hisF (WCX49_13085); imidazole glycerol-phosphate synthase subunit HisH: hisH (WCX49_10370).
(6) D-erythro-1-(Imidazol-4-yl)glycerol 3-phosphate <=> 3-(Imidazol-4-yl)-2-oxopropyl phosphate. Reaction R03457.
(7) 3-(Imidazol-4-yl)-2-oxopropyl phosphate <=> L-Histidinol phosphate. L-Histidinol phosphate + 2-Oxoglutarate <=> 3-(Imidazol-4-yl)-2-oxopropyl phosphate + L-Glutamate (R03243, EC 2.6.1.9). Catalysed by histidinol-phosphate aminotransferase: hisC (WCX49_11035).
(8) L-Histidinol phosphate <=> L-Histidinol. Reaction R03013.
(9) L-Histidinol <=> L-Histidinal. L-Histidinol + NAD+ <=> L-Histidinal + NADH + H+ (R03012, EC 1.1.1.23). Catalysed by histidinol dehydrogenase: hisD (WCX49_05215).
(10) L-Histidinal <=> L-Histidine. L-Histidinal + H2O + NAD+ <=> L-Histidine + NADH + H+ (R01163, EC 1.1.1.23). Catalysed by histidinol dehydrogenase: hisD.

## Heme biosynthesis, plants and bacteria, glutamate => heme (module M00121, complete in this genome)
(1) L-Glutamate <=> L-Glutamyl-tRNA(Glu). tRNA(Glu) + L-Glutamate + ATP <=> L-Glutamyl-tRNA(Glu) + Diphosphate + AMP (R05578, EC 6.1.1.17). Catalysed by glutamyl-tRNA synthetase: gltX (WCX49_06605), gltX (WCX49_12665).
(2) L-Glutamyl-tRNA(Glu) <=> (S)-4-Amino-5-oxopentanoate. L-Glutamyl-tRNA(Glu) + NADPH + H+ <=> (S)-4-Amino-5-oxopentanoate + tRNA(Glu) + NADP+ (R04109, EC 1.2.1.70). Catalysed by glutamyl-tRNA reductase: hemA (WCX49_04720).
(3) (S)-4-Amino-5-oxopentanoate <=> 5-Aminolevulinate. Reaction R02272.
(4) 5-Aminolevulinate <=> Porphobilinogen. 2 5-Aminolevulinate <=> Porphobilinogen + 2 H2O (R00036, EC 4.2.1.24). Catalysed by porphobilinogen synthase: hemB (WCX49_03200).
(5) Porphobilinogen <=> Hydroxymethylbilane. 4 Porphobilinogen + H2O <=> Hydroxymethylbilane + 4 Ammonia (R00084, EC 2.5.1.61). Catalysed by hydroxymethylbilane synthase: hemC (WCX49_04740).
(6) Hydroxymethylbilane <=> Uroporphyrinogen III. Reaction R03165.
(7) Uroporphyrinogen III <=> Coproporphyrinogen III. Uroporphyrinogen III <=> Coproporphyrinogen III + 4 CO2 (R03197, EC 4.1.1.37). Catalysed by uroporphyrinogen decarboxylase: hemE (WCX49_11245).
(8) Coproporphyrinogen III <=> Protoporphyrinogen IX. Coproporphyrinogen III + 2 S-Adenosyl-L-methionine <=> Protoporphyrinogen IX + 2 CO2 + 2 L-Methionine + 2 5'-Deoxyadenosine (R06895, EC 1.3.98.3). Catalysed by oxygen-independent coproporphyrinogen III oxidase: hemN (WCX49_10170).
(9) Protoporphyrinogen IX => Protoporphyrin. Protoporphyrinogen IX + 3 Acceptor <=> Protoporphyrin + 3 Reduced acceptor (R12605, EC 1.3.99.-). Catalysed by protoporphyrinogen IX oxidase: hemJ (WCX49_03245).
(10) Protoporphyrin <=> Heme. Protoporphyrin + Fe2+ <=> Heme + 2 H+ (R00310, EC 4.98.1.1). Catalysed by protoporphyrin/coproporphyrin ferrochelatase: hemH (WCX49_06865).

## Shikimate pathway, phosphoenolpyruvate + erythrose-4P => chorismate (module M00022, complete in this genome)
(1) Phosphoenolpyruvate + D-Erythrose 4-phosphate <=> 2-Dehydro-3-deoxy-D-arabino-heptonate 7-phosphate. Reaction R01826.
(2) 2-Dehydro-3-deoxy-D-arabino-heptonate 7-phosphate <=> 3-Dehydroquinate. 2-Dehydro-3-deoxy-D-arabino-heptonate 7-phosphate <=> 3-Dehydroquinate + Orthophosphate (R03083, EC 4.2.3.4). Catalysed by 3-dehydroquinate synthase: aroB (WCX49_06130).
(3) 3-Dehydroquinate <=> 3-Dehydroshikimate. 3-Dehydroquinate <=> 3-Dehydroshikimate + H2O (R03084, EC 4.2.1.10). Catalysed by 3-dehydroquinate dehydratase II: aroQ (WCX49_05175).
(4) 3-Dehydroshikimate <=> Shikimate. Reaction R02413.
(5) Shikimate <=> Shikimate 3-phosphate. Reaction R02412.
(6) Shikimate 3-phosphate <=> 5-O-(1-Carboxyvinyl)-3-phosphoshikimate. Phosphoenolpyruvate + Shikimate 3-phosphate <=> Orthophosphate + 5-O-(1-Carboxyvinyl)-3-phosphoshikimate (R03460, EC 2.5.1.19). Catalysed by 3-phosphoshikimate 1-carboxyvinyltransferase: aroA (WCX49_04775).
(7) 5-O-(1-Carboxyvinyl)-3-phosphoshikimate <=> Chorismate. 5-O-(1-Carboxyvinyl)-3-phosphoshikimate <=> Chorismate + Orthophosphate (R01714, EC 4.2.3.5). Catalysed by chorismate synthase: aroC (WCX49_01205).

## Cysteine biosynthesis, serine => cysteine (module M00021, complete in this genome)
(1) L-Serine <=> O-Acetyl-L-serine. L-Serine + Acetyl-CoA <=> O-Acetyl-L-serine + CoA (R00586, EC 2.3.1.30). Catalysed by serine O-acetyltransferase: cysE (WCX49_05130).
(2) O-Acetyl-L-serine + Hydrogen sulfide <=> L-Cysteine. O-Acetyl-L-serine + Hydrogen sulfide <=> L-Cysteine + Acetate (R00897, EC 2.5.1.47). Catalysed by cysteine synthase: cysK (WCX49_02445), cysK (WCX49_13060).

## Leucine biosynthesis, 2-oxoisovalerate => 2-oxoisocaproate (module M00432, complete in this genome)
(1) 3-Methyl-2-oxobutanoic acid + Acetyl-CoA <=> alpha-Isopropylmalate. alpha-Isopropylmalate + CoA <=> Acetyl-CoA + 3-Methyl-2-oxobutanoic acid + H2O (R01213, EC 2.3.3.13). Catalysed by 2-isopropylmalate synthase: WCX49_08585.
(2) alpha-Isopropylmalate <=> (2R,3S)-3-Isopropylmalate. Reaction R03968 then R04001.
(3) (2R,3S)-3-Isopropylmalate => 4-Methyl-2-oxopentanoate. (2R,3S)-3-Isopropylmalate + NAD+ <=> (2S)-2-Isopropyl-3-oxosuccinate + NADH + H+ (R04426, EC 1.1.1.85). Catalysed by 3-isopropylmalate dehydrogenase: leuB (WCX49_06325). Then: 4-Methyl-2-oxopentanoate + CO2 <=> (2S)-2-Isopropyl-3-oxosuccinate (R01652). Non-enzymatic.

## Lysine biosynthesis, DAP aminotransferase pathway, aspartate => lysine (module M00527, partly present)
(1) L-Aspartate <=> 4-Phospho-L-aspartate. Reaction R00480.
(2) 4-Phospho-L-aspartate <=> L-Aspartate 4-semialdehyde. L-Aspartate 4-semialdehyde + Orthophosphate + NADP+ <=> 4-Phospho-L-aspartate + NADPH + H+ (R02291, EC 1.2.1.11). Catalysed by aspartate-semialdehyde dehydrogenase: WCX49_11235.
(3) L-Aspartate 4-semialdehyde <=> (2S,4S)-4-Hydroxy-2,3,4,5-tetrahydrodipicolinate. L-Aspartate 4-semialdehyde + Pyruvate <=> (2S,4S)-4-Hydroxy-2,3,4,5-tetrahydrodipicolinate + H2O (R10147, EC 4.3.3.7). Catalysed by 4-hydroxy-tetrahydrodipicolinate synthase: dapA (WCX49_04330).
(4) (2S,4S)-4-Hydroxy-2,3,4,5-tetrahydrodipicolinate <=> 2,3,4,5-Tetrahydrodipicolinate. 2,3,4,5-Tetrahydrodipicolinate + NAD+ + H2O <=> (2S,4S)-4-Hydroxy-2,3,4,5-tetrahydrodipicolinate + NADH + H+ (R04198, EC 1.17.1.8). Catalysed by 4-hydroxy-tetrahydrodipicolinate reductase: dapB (WCX49_12075). Alternatively: 2,3,4,5-Tetrahydrodipicolinate + NADP+ + H2O <=> (2S,4S)-4-Hydroxy-2,3,4,5-tetrahydrodipicolinate + NADPH + H+ (R04199, EC 1.17.1.8). Catalysed by 4-hydroxy-tetrahydrodipicolinate reductase: dapB.
(5) 2,3,4,5-Tetrahydrodipicolinate <=> LL-2,6-Diaminoheptanedioate. Reaction R07613.
(6) LL-2,6-Diaminoheptanedioate <=> meso-2,6-Diaminoheptanedioate (R02735, EC 5.1.1.7). Catalysed by diaminopimelate epimerase: dapF (WCX49_01250).
(7) meso-2,6-Diaminoheptanedioate <=> L-Lysine. meso-2,6-Diaminoheptanedioate <=> L-Lysine + CO2 (R00451, EC 4.1.1.20). Catalysed by diaminopimelate decarboxylase: lysA (WCX49_11050).

## Riboflavin biosynthesis, plants and bacteria, GTP => riboflavin/FMN/FAD (module M00125, partly present)
(1) GTP <=> 2,5-Diamino-6-(5-phospho-D-ribosylamino)pyrimidin-4(3H)-one. GTP + 4 H2O <=> Formate + 2,5-Diamino-6-(5-phospho-D-ribosylamino)pyrimidin-4(3H)-one + 2 Orthophosphate (R00425, EC 3.5.4.25). Catalysed by GTP cyclohydrolase II: ribA (WCX49_03195); 3,4-dihydroxy 2-butanone 4-phosphate synthase / GTP cyclohydrolase II: WCX49_07500.
(2) 2,5-Diamino-6-(5-phospho-D-ribosylamino)pyrimidin-4(3H)-one <=> 5-Amino-6-(5'-phosphoribosylamino)uracil. 2,5-Diamino-6-(5-phospho-D-ribosylamino)pyrimidin-4(3H)-one + H2O <=> 5-Amino-6-(5'-phosphoribosylamino)uracil + Ammonia (R03459, EC 3.5.4.26). Catalysed by diaminohydroxyphosphoribosylaminopyrimidine deaminase / 5-amino-6-(5-phosphoribosylamino)uracil reductase: ribD (WCX49_09805).
(3) 5-Amino-6-(5'-phosphoribosylamino)uracil <=> 5-Amino-6-(5'-phospho-D-ribitylamino)uracil. 5-Amino-6-(5'-phospho-D-ribitylamino)uracil + NADP+ <=> 5-Amino-6-(5'-phosphoribosylamino)uracil + NADPH + H+ (R03458, EC 1.1.1.193). Catalysed by diaminohydroxyphosphoribosylaminopyrimidine deaminase / 5-amino-6-(5-phosphoribosylamino)uracil reductase: ribD.
(4) 5-Amino-6-(5'-phospho-D-ribitylamino)uracil <=> 5-Amino-6-(1-D-ribitylamino)uracil. Reaction R07280.
(5) New starting compound: D-Ribulose 5-phosphate <=> L-3,4-Dihydroxybutan-2-one 4-phosphate. D-Ribulose 5-phosphate <=> L-3,4-Dihydroxybutan-2-one 4-phosphate + Formate (R07281, EC 4.1.99.12). Catalysed by 3,4-dihydroxy 2-butanone 4-phosphate synthase / GTP cyclohydrolase II: WCX49_07500.
(6) 5-Amino-6-(1-D-ribitylamino)uracil + L-3,4-Dihydroxybutan-2-one 4-phosphate <=> 6,7-Dimethyl-8-(D-ribityl)lumazine. 5-Amino-6-(1-D-ribitylamino)uracil + L-3,4-Dihydroxybutan-2-one 4-phosphate <=> 6,7-Dimethyl-8-(D-ribityl)lumazine + 2 H2O + Orthophosphate (R04457, EC 2.5.1.78). Catalysed by 6,7-dimethyl-8-ribityllumazine synthase: ribE (WCX49_10710).
(7) 6,7-Dimethyl-8-(D-ribityl)lumazine <=> Riboflavin. 2 6,7-Dimethyl-8-(D-ribityl)lumazine <=> Riboflavin + 5-Amino-6-(1-D-ribitylamino)uracil (R00066, EC 2.5.1.9). Catalysed by riboflavin synthase: ribE (WCX49_00775).
(8) Riboflavin <=> FMN. Reaction R00549.
(9) FMN <=> FAD. Reaction R00161.

## Siroheme biosynthesis, glutamyl-tRNA => siroheme (module M00846, partly present)
(1) L-Glutamyl-tRNA(Glu) <=> (S)-4-Amino-5-oxopentanoate. Reaction R04109 (hemA), as in step 2 of module M00121.
(2) (S)-4-Amino-5-oxopentanoate <=> 5-Aminolevulinate. Reaction R02272.
(3) 5-Aminolevulinate <=> Porphobilinogen. Reaction R00036 (hemB), as in step 4 of module M00121.
(4) Porphobilinogen <=> Hydroxymethylbilane. Reaction R00084 (hemC), as in step 5 of module M00121.
(5) Hydroxymethylbilane <=> Uroporphyrinogen III. Reaction R03165.
(6) Uroporphyrinogen III <=> Precorrin 2. 2 S-Adenosyl-L-methionine + Uroporphyrinogen III <=> 2 S-Adenosyl-L-homocysteine + Precorrin 2 (R03194, EC 2.1.1.107). Catalysed by uroporphyrin-III C-methyltransferase / precorrin-2 dehydrogenase / sirohydrochlorin ferrochelatase: cobA (WCX49_03665), cobA (WCX49_13025).
(7) Precorrin 2 <=> Sirohydrochlorin. Precorrin 2 + NAD+ <=> Sirohydrochlorin + NADH + H+ (R03947, EC 1.3.1.76). Catalysed by uroporphyrin-III C-methyltransferase / precorrin-2 dehydrogenase / sirohydrochlorin ferrochelatase: cobA.
(8) Sirohydrochlorin <=> Siroheme. Siroheme + 2 H+ <=> Fe2+ + Sirohydrochlorin (R02864, EC 4.99.1.4). Catalysed by uroporphyrin-III C-methyltransferase / precorrin-2 dehydrogenase / sirohydrochlorin ferrochelatase: cobA.

## Ornithine-ammonia cycle (module M00978, partly present)
(1) Ammonia <=> L-Glutamine. ATP + L-Glutamate + Ammonia <=> ADP + Orthophosphate + L-Glutamine (R00253, EC 6.3.1.2). Catalysed by glutamine synthetase: glnA (WCX49_02195).
(2) L-Glutamine <=> Carbamoyl phosphate. 2 ATP + L-Glutamine + HCO3- + H2O <=> 2 ADP + Orthophosphate + L-Glutamate + Carbamoyl phosphate (R00575, EC 6.3.5.5). Catalysed by carbamoyl-phosphate synthase large subunit: carB (WCX49_09710); carbamoyl-phosphate synthase small subunit: carA (WCX49_00930).
(3) Carbamoyl phosphate <=> L-Citrulline. Carbamoyl phosphate + L-Ornithine <=> Orthophosphate + L-Citrulline (R01398, EC 2.1.3.3). Catalysed by ornithine carbamoyltransferase: argF (WCX49_03205).
(4) L-Citrulline <=> N-(L-Arginino)succinate. Reaction R01954.
(5) N-(L-Arginino)succinate <=> L-Arginine. N-(L-Arginino)succinate <=> Fumarate + L-Arginine (R01086, EC 4.3.2.1). Catalysed by argininosuccinate lyase: argH (WCX49_04750).
(6) L-Arginine <=> CO2 + Ammonia. Reaction R13308.

## Pantothenate biosynthesis, valine/L-aspartate => pantothenate (module M00119, partly present)
(1) L-Valine <=> 3-Methyl-2-oxobutanoic acid. Reaction R01214.
(2) 3-Methyl-2-oxobutanoic acid <=> 2-Dehydropantoate. 5,10-Methylenetetrahydrofolate + 3-Methyl-2-oxobutanoic acid + H2O <=> Tetrahydrofolate + 2-Dehydropantoate (R01226, EC 2.1.2.11). Catalysed by 3-methyl-2-oxobutanoate hydroxymethyltransferase: panB (WCX49_10790).
(3) 2-Dehydropantoate <=> (R)-Pantoate. Reaction R02472.
(4) New starting compound: L-Aspartate <=> beta-Alanine. L-Aspartate <=> beta-Alanine + CO2 (R00489, EC 4.1.1.11). Catalysed by aspartate 1-decarboxylase: panD (WCX49_12180).
(5) (R)-Pantoate + beta-Alanine <=> Pantothenate. ATP + (R)-Pantoate + beta-Alanine <=> AMP + Diphosphate + Pantothenate (R02473, EC 6.3.2.1). Catalysed by pantoate--beta-alanine ligase: panC (WCX49_02110).

## Threonine biosynthesis, aspartate => homoserine => threonine (module M00018, partly present)
(1) L-Aspartate <=> 4-Phospho-L-aspartate. Reaction R00480.
(2) 4-Phospho-L-aspartate <=> L-Aspartate 4-semialdehyde. Reaction R02291 (WCX49_11235), as in step 2 of module M00527.
(3) L-Aspartate 4-semialdehyde <=> L-Homoserine. Reaction R01773 or R01775.
(4) L-Homoserine <=> O-Phospho-L-homoserine. ATP + L-Homoserine <=> ADP + O-Phospho-L-homoserine (R01771, EC 2.7.1.39). Catalysed by homoserine kinase: thrB (WCX49_09830).
(5) O-Phospho-L-homoserine <=> L-Threonine. O-Phospho-L-homoserine + H2O <=> L-Threonine + Orthophosphate (R01466, EC 4.2.3.1). Catalysed by threonine synthase: thrC (WCX49_07350).

## Further reactions
  2-Phosphoglycolate <=> Glycolate. 2-Phosphoglycolate + H2O <=> Glycolate + Orthophosphate (R01334, EC 3.1.3.18). Catalysed by phosphoglycolate phosphatase: WCX49_05845.
  4-Hydroxybenzoate + all-trans-Polyprenyl diphosphate <=> 4-Hydroxy-3-polyprenylbenzoate. all-trans-Polyprenyl diphosphate + 4-Hydroxybenzoate <=> 4-Hydroxy-3-polyprenylbenzoate + Diphosphate (R05000, EC 2.5.1.39). Catalysed by 4-hydroxybenzoate polyprenyltransferase: mqnP (WCX49_11375).
  D-Glyceraldehyde 3-phosphate + Pyruvate <=> 1-Deoxy-D-xylulose 5-phosphate. Pyruvate + D-Glyceraldehyde 3-phosphate <=> 1-Deoxy-D-xylulose 5-phosphate + CO2 (R05636, EC 2.2.1.7). Catalysed by 1-deoxy-D-xylulose-5-phosphate synthase: dxs (WCX49_11025).
  1-Deoxy-D-xylulose 5-phosphate <=> 2-C-Methyl-D-erythritol 4-phosphate. 2-C-Methyl-D-erythritol 4-phosphate + NADP+ <=> 1-Deoxy-D-xylulose 5-phosphate + NADPH + H+ (R05688, EC 1.1.1.267). Catalysed by 1-deoxy-D-xylulose-5-phosphate reductoisomerase: dxr (WCX49_00855).
  2-C-Methyl-D-erythritol 2,4-cyclodiphosphate <=> 1-Hydroxy-2-methyl-2-butenyl 4-diphosphate. 2-C-Methyl-D-erythritol 2,4-cyclodiphosphate + 2 Reduced ferredoxin <=> 1-Hydroxy-2-methyl-2-butenyl 4-diphosphate + H2O + 2 Oxidized ferredoxin (R08689, EC 1.17.7.1). Catalysed by (E)-4-hydroxy-3-methylbut-2-enyl-diphosphate synthase: ispG (WCX49_03120).
